Phospholipid Biosynthesis CL(10:0(3-OH)/16:1(9Z)/10:0(3-OH)/16:1(9Z)) (SMP0122110, PW123418)

Organism: Pseudomonas aeruginosa
Category: Metabolite Pathway / Metabolic
Propagated by homology from SMP0001917

Summary:
Phospholipids are membrane components in P. aeruginosa. All phospholipids contain sn-glycerol-3-phosphate esterified with fatty acids at the sn-1 and sn-2 positions. The reaction starts from a glycerone phosphate (dihydroxyacetone phosphate) produced in glycolysis. The glycerone phosphate is transformed into an sn-glycerol 3-phosphate (glycerol 3 phosphate) by NADPH-driven glycerol-3-phosphate dehydrogenase. sn-Glycerol 3-phosphate is transformed to a 1-acyl-sn-glycerol 3-phosphate (lysophosphatidic acid). This can be achieved by an sn-glycerol-3-phosphate acyltransferase that interacts either with a long-chain acyl-CoA or with an acyl-[acp]. The 1-acyl-sn-glycerol 3-phosphate is transformed into a 1,2-diacyl-sn-glycerol 3-phosphate (phosphatidic acid) through a 1-acylglycerol-3-phosphate O-acyltransferase. This compound is then converted into a CPD-diacylglycerol through a CTP phosphatidate cytididyltransferase. CPD-diacylglycerol can be transformed either into an L-1-phosphatidylserine or an L-1-phosphatidylglycerol-phosphate through a phosphatidylserine synthase or a phosphatidylglycerophosphate synthase, respectively. The L-1-phosphatidylserine transforms into L-1-phosphatidylethanolamine through a phosphatidylserine decarboxylase. On the other hand, L-1-phosphatidylglycerol-phosphate gets transformed into an L-1-phosphatidyl-glycerol through a phosphatidylglycerophosphatase. These 2 products combine to produce a cardiolipin and an ethanolamine. The L-1 phosphatidyl-glycerol can also interact with cardiolipin synthase resulting in a glycerol and a cardiolipin.

Proteins:
Cardiolipin synthase A (clsA, B7V5T6); acyl-[acp]; Phosphatidylserine decarboxylase proenzyme (psd, A6VD70); Glycerol-3-phosphate acyltransferase (plsB, B7V2U0)

Metabolites:
3-Hydroxydecanoyl-CoA; CDP-DG(10:0(3-OH)/16:1(9Z)); CL(10:0(3-OH)/16:1(9Z)/10:0(3-OH)/16:1(9Z)); Carbon dioxide; Coenzyme A; Cytidine monophosphate; Cytidine triphosphate; Dihydroxyacetone phosphate; Ethanolamine; Glycerol; Glycerol 3-phosphate; Hydrogen Ion; L-Serine; LPA(10:0(3-OH)/0:0); NADP; NADPH; PA(10:0(3-OH)/16:1(9Z)); PE(10:0(3-OH)/16:1(9Z)); PG(10:0(3-OH)/16:1(9Z)); PGP(10:0(3-OH)/16:1(9Z)); PS(10:0(3-OH)/16:1(9Z)); Palmitoleyl-CoA; Phosphate; Pyrophosphate; Water; a holo-[acyl-carrier protein]

Reactions and transport:
1. Dihydroxyacetone phosphate + Hydrogen Ion + NADPH => NADP + Glycerol 3-phosphate; catalyst: glycerol-3-phosphate dehydrogenase (aerobic); EC 1.1.1.94
2. acyl-[acp] + Glycerol 3-phosphate => a holo-[acyl-carrier protein] + LPA(10:0(3-OH)/0:0); catalyst: Glycerol-3-phosphate acyltransferase (plsB); EC 2.3.1.15
3. LPA(10:0(3-OH)/0:0) + acyl-[acp] => PA(10:0(3-OH)/16:1(9Z)) + a holo-[acyl-carrier protein]; EC 2.3.1.51
4. PA(10:0(3-OH)/16:1(9Z)) + Cytidine triphosphate + Hydrogen Ion => CDP-DG(10:0(3-OH)/16:1(9Z)) + Pyrophosphate
5. CDP-DG(10:0(3-OH)/16:1(9Z)) + Glycerol 3-phosphate => Cytidine monophosphate + PGP(10:0(3-OH)/16:1(9Z)) + Hydrogen Ion; EC 2.7.8.5
6. PGP(10:0(3-OH)/16:1(9Z)) + Water => PG(10:0(3-OH)/16:1(9Z)) + Phosphate; catalyst: phosphatidylglycerophosphatase
7. 2 PG(10:0(3-OH)/16:1(9Z)) => Glycerol + CL(10:0(3-OH)/16:1(9Z)/10:0(3-OH)/16:1(9Z)); catalyst: cardiolipin synthase (clsA)
8. L-Serine + CDP-DG(10:0(3-OH)/16:1(9Z)) => Cytidine monophosphate + Hydrogen Ion + PS(10:0(3-OH)/16:1(9Z))
9. Hydrogen Ion + PS(10:0(3-OH)/16:1(9Z)) => PE(10:0(3-OH)/16:1(9Z)) + Carbon dioxide; catalyst: Phosphatidylserine decarboxylase proenzyme (psd)
10. PE(10:0(3-OH)/16:1(9Z)) + PG(10:0(3-OH)/16:1(9Z)) => Ethanolamine + CL(10:0(3-OH)/16:1(9Z)/10:0(3-OH)/16:1(9Z))
11. LPA(10:0(3-OH)/0:0) + Palmitoleyl-CoA => Coenzyme A + PA(10:0(3-OH)/16:1(9Z))
12. 3-Hydroxydecanoyl-CoA + Glycerol 3-phosphate => Coenzyme A + LPA(10:0(3-OH)/0:0); catalyst: Glycerol-3-phosphate acyltransferase (plsB)

Linked pathways:
Glycolysis and Pyruvate Dehydrogenase (SMP0000807) via Dihydroxyacetone phosphate

References:
PMID 17038190, PMID 28767643, PMID 8654980, PMID 10984043, PMID 19047519